One subsystem of EMBL GEMs Methylovorus glucosetrophus SIP3 4, a genome-scale metabolic model of Methylovorus glucosetrophus SIP3 4: 22 reactions and 22 genes.
The model file names no subsystems; reactions are grouped by the subsystem or pathway that their identifiers have in BiGG, VMH, KEGG or MetaCyc, so a group may be only a fragment of its pathway.

- L-Aspartate + GTP + IMP -> N6-(1,2-Dicarboxyethyl)-AMP + GDP + 2 H+ + Phosphate in the cytosol. Adenylosuccinate synthase (EC 6.3.4.4), encoded by WP_015830343.1.
- N6-(1,2-Dicarboxyethyl)-AMP <-> AMP + Fumarate in the cytosol. Adenylsuccinate lyase (EC 4.3.2.2), encoded by WP_015829765.1.
- (S)-2-[5-Amino-1-(5-phospho-D-ribosyl)imidazole-4-carboxamido]succinate <-> 5-Amino-1-(5-Phospho-D-ribosyl)imidazole-4-carboxamide + Fumarate in the cytosol. Adenylosuccinate lyase (EC 4.3.2.2), encoded by WP_015829765.1.
- 10-Formyltetrahydrofolate + 5-Amino-1-(5-Phospho-D-ribosyl)imidazole-4-carboxamide <-> 5-Formamido-1-(5-phospho-D-ribosyl)imidazole-4-carboxamide + 5,6,7,8-Tetrahydrofolate in the cytosol. Phosphoribosylaminoimidazolecarboxamide formyltransferase (EC 2.1.2.3), encoded by WP_015829306.1.
- H2O + IMP <-> 5-Formamido-1-(5-phospho-D-ribosyl)imidazole-4-carboxamide in the cytosol. IMP cyclohydrolase (EC 3.5.4.10), encoded by WP_015829306.1.
- L-Aspartate + Carbamoyl phosphate -> N-Carbamoyl-L-aspartate + H+ + Phosphate in the cytosol. Aspartate carbamoyltransferase (EC 2.1.3.2), encoded by WP_013441458.1.
- (S)-Dihydroorotate + H2O <-> N-Carbamoyl-L-aspartate + H+ in the cytosol. Dihydroorotase (EC 3.5.2.3), encoded by WP_015829493.1 or WP_015830852.1.
- ATP + L-Glutamine + H2O + UTP -> ADP + CTP + L-Glutamate + 2 H+ + Phosphate in the cytosol. CTP synthase (glutamine) (EC 6.3.4.2), encoded by WP_015829664.1.
- (S)-Dihydroorotate + Ubiquinone-8 -> Orotate + Ubiquinol-8 in the cytosol. Dihydoorotic acid dehydrogenase (quinone8), encoded by WP_015830797.1.
- Orotidine 5'-phosphate + Diphosphate <-> Orotate + 5-Phospho-alpha-D-ribose 1-diphosphate in the cytosol. Orotate phosphoribosyltransferase (EC 2.4.2.10), encoded by WP_015831014.1.
- L-Glutamine + H2O + 5-Phospho-alpha-D-ribose 1-diphosphate -> L-Glutamate + Diphosphate + 5-Phospho-beta-D-ribosylamine in the cytosol. Glutamine phosphoribosyldiphosphate amidotransferase (EC 2.4.2.14), encoded by WP_013442382.1 or WP_013443131.1.
- ATP + Glycine + 5-Phospho-beta-D-ribosylamine <-> ADP + N1-(5-Phospho-D-ribosyl)glycinamide + H+ + Phosphate in the cytosol. Phosphoribosylglycinamide synthase (EC 6.3.4.13), encoded by WP_015829305.1.
- ATP + Formate + N1-(5-Phospho-D-ribosyl)glycinamide -> ADP + N2-Formyl-N1-(5-phospho-D-ribosyl)glycinamide + H+ + Phosphate in the cytosol. GAR transformylase-T (EC 2.1.2.-), encoded by WP_015830386.1.
- ATP + N2-Formyl-N1-(5-phospho-D-ribosyl)glycinamide + L-Glutamine + H2O -> ADP + 2-(Formamido)-N1-(5-phospho-D-ribosyl)acetamidine + L-Glutamate + H+ + Phosphate in the cytosol. Phosphoribosylformylglycinamidine synthase (EC 6.3.5.3), encoded by WP_015829696.1.
- ATP + 2-(Formamido)-N1-(5-phospho-D-ribosyl)acetamidine -> ADP + 5-amino-1-(5-phospho-D-ribosyl)imidazole + 2 H+ + Phosphate in the cytosol. Phosphoribosylaminoimidazole synthase (EC 6.3.3.1), encoded by WP_041369886.1.
- (S)-Dihydroorotate + Menaquinone 8 -> Menaquinol 8 + Orotate in the cytosol. Dihydroorotic acid (menaquinone-8), encoded by WP_015830797.1.
- (S)-Dihydroorotate + O2 -> Hydrogen peroxide + Orotate in the cytosol. Dihydoorotic acid dehydrogenase  irreversible (EC 1.3.99.11), encoded by WP_015830797.1.
- H2O + IMP + NAD+ -> H+ + NADH + Xanthosine 5'-phosphate in the cytosol. IMP dehydrogenase (EC 1.1.1.205), encoded by WP_013443116.1 or WP_015829966.1.
- ATP + Ammonium + Xanthosine 5'-phosphate -> AMP + GMP + 2 H+ + Diphosphate in the cytosol. GMP synthase (EC 6.3.5.2), encoded by WP_015829466.1 or WP_015830930.1.
- ATP + L-Glutamine + H2O + Xanthosine 5'-phosphate -> AMP + L-Glutamate + GMP + 2 H+ + Diphosphate in the cytosol. GMP synthase (EC 6.3.5.2), encoded by WP_015829466.1 or WP_015830930.1 or WP_041370396.1.
- H+ + Orotidine 5'-phosphate -> CO2 + UMP in the cytosol. Orotidine-5'-phosphate decarboxylase (EC 4.1.1.23), encoded by WP_015829864.1.
- 5-amino-1-(5-phospho-D-ribosyl)imidazole-4-carboxylate + L-Aspartate + ATP -> (S)-2-[5-Amino-1-(5-phospho-D-ribosyl)imidazole-4-carboxamido]succinate + ADP + H+ + Phosphate in the cytosol. Phosphoribosylaminoimidazolesuccinocarboxamide synthase (EC 6.3.2.6), encoded by WP_013441316.1.

Genes: WP_015829765.1, WP_015830343.1, WP_015829306.1, WP_013441458.1, WP_015829664.1, WP_015830797.1, WP_015829493.1, WP_015830852.1, WP_015830386.1, WP_013442382.1, WP_013443131.1, WP_015829466.1, WP_015830930.1, WP_041370396.1, WP_013443116.1, WP_015829966.1, WP_015829864.1, WP_015831014.1, WP_015829305.1, WP_041369886.1, WP_013441316.1, WP_015829696.1

Subsystem: Purine and Pyrimidine Biosynthesis